De Novo Triacylglycerol Biosynthesis TG(18:1(11Z)/20:0/20:3(8Z,11Z,14Z)) (SMP0086220, PW087239)

Organism: Caenorhabditis elegans
Category: Metabolic

Summary:
A triglyceride (TG, triacylglycerol, TAG, or triacylglyceride) is an ester derived from glycerol and three fatty acids. Triglycerides are the main constituents of body fat in humans and other animals, as well as vegetable fat (Wikipedia). De novo biosynthesis of triglycerides is also known as the phosphatidic acid pathway. All membrane-localized enzymes are coloured dark green in the image. First, dihydroxyacetone phosphate (or glycerone phosphate) from glycolysis is used by the cytoplasmic enzyme glycerol-3-phosphate dehydrogenase [NAD(+)] to synthesize sn-glycerol 3-phosphate. Second, the mitochondrial outer membrane enzyme glycerol-3-phosphate acyltransferase esterifies an acyl-group to the sn-1 position of sn-glycerol 3-phosphate to form 1-acyl-sn-glycerol 3-phosphate (lysophosphatidic acid or LPA). The next three steps are localized to the endoplasmic reticulum membrane. The enzyme 1-acyl-sn-glycerol-3-phosphate acyltransferase converts LPA into phosphatidic acid (1,2-diacyl-sn-glycerol 3-phosphate) by esterifying an acyl-group to the sn-2 position of the glycerol backbone. Next, phosphatidate phosphatase catalyzes the conversion of phosphatidic acid into diacylglycerol. Last, the enzyme diacylglycerol O-acyltransferase synthesizes triacylglycerol from diacylglycerol and a fatty acyl-CoA.

Reactions:
1. NADH + Dihydroxyacetone phosphate + Hydrogen Ion => NAD + Glycerol 3-phosphate; catalyst: Glycerol-3-phosphate dehydrogenase [NAD(+)], cytoplasmic (gpdh-2)
2. Glycerol 3-phosphate + cis-Vaccenoyl-CoA => Coenzyme A + LPA(18:1(11Z)/0:0); catalyst: Probable glycerol-3-phosphate acyltransferase, mitochondrial (acl-6)
3. Transport: LPA(18:1(11Z)/0:0) [Mitochondrial Outer Membrane] => LPA(18:1(11Z)/0:0) [Endoplasmic Reticulum Membrane]
4. Eicosanoyl-CoA + LPA(18:1(11Z)/0:0) => Coenzyme A + PA(18:1(11Z)/20:0); catalyst: Putative 1-acyl-sn-glycerol-3-phosphate acyltransferase acl-1 (acl-1)
5. Water + PA(18:1(11Z)/20:0) => DG(18:1(11Z)/20:0/0:0) + Phosphate; catalyst: LiPIN (Mammalian lipodystrophy associated) homolog (lpin-1)
6. DG(18:1(11Z)/20:0/0:0) + Dihomo-gamma-Linolenoyl-CoA => Coenzyme A + TG(18:1(11Z)/20:0/20:3(8Z,11Z,14Z)); catalyst: O-acyltransferase (mboa-2)

Linked pathways:
Glycolysis via Dihydroxyacetone phosphate

Proteins:
Probable glycerol-3-phosphate dehydrogenase 2 (gpdh-2, P34517); O-acyltransferase (mboa-2, Q9NCE1); LiPIN (Mammalian lipodystrophy associated) homolog (lpin-1, Q9XXT5); Putative 1-acyl-sn-glycerol-3-phosphate acyltransferase acl-1 (acl-1, Q93841); Probable glycerol-3-phosphate acyltransferase, mitochondrial (acl-6, Q22949)

Metabolites:
Coenzyme A; DG(18:1(11Z)/20:0/0:0); Dihomo-gamma-Linolenoyl-CoA; Dihydroxyacetone phosphate; Eicosanoyl-CoA; Glycerol 3-phosphate; Hydrogen Ion; LPA(18:1(11Z)/0:0); NAD; NADH; PA(18:1(11Z)/20:0); Phosphate; TG(18:1(11Z)/20:0/20:3(8Z,11Z,14Z)); Water; cis-Vaccenoyl-CoA